EMBL GEMs Bifidobacterium adolescentis ATCC 15703: Tyrosine, Tryptophan, and Phenylalanine Metabolism
Organism: Bifidobacterium adolescentis ATCC 15703
20 reactions and 19 genes.
The model file names no subsystems; reactions are grouped by the subsystem or pathway that their identifiers have in BiGG, VMH, KEGG or MetaCyc, so a group may be only a fragment of its pathway.

reaction | equation | compartment | EC | gene rule | PMID
DDPA: 3-deoxy-D-arabino-heptulosonate 7-phosphate synthetase | D-Erythrose 4-phosphate + H2O + Phosphoenolpyruvate => 2-Dehydro-3-deoxy-D-arabino-heptonate 7-phosphate + Phosphate | cytosol | 2.5.1.54 | BAD_RS01450 [WP_003807841_1] or BAD_RS01455 [WP_011742788_1] | -
DHQS: 3-dehydroquinate synthase | 2-Dehydro-3-deoxy-D-arabino-heptonate 7-phosphate => 3-Dehydroquinate + Phosphate | cytosol | 4.2.3.4 | BAD_RS03760 [WP_041777289_1] | -
DHQTi: 3-dehydroquinate dehydratase, irreversible | 3-Dehydroquinate => 3-Dehydroshikimate + H2O | cytosol | 4.2.1.10 | eno [WP_003808948_1] or BAD_RS03765 [WP_011743121_1] | -
SHK3Dr: Shikimate dehydrogenase | 3-Dehydroshikimate + H+ + NADPH <=> NADP+ + Shikimate | cytosol | 1.1.1.282 | BAD_RS04485 [WP_011743204_1] | -
SHKK: Shikimate kinase | ATP + Shikimate => ADP + H+ + Shikimate 5-phosphate | cytosol | 2.7.1.71 | - | -
PSCVT: 3-phosphoshikimate 1-carboxyvinyltransferase | Phosphoenolpyruvate + Shikimate 5-phosphate <=> 5-O-(1-Carboxyvinyl)-3-phosphoshikimate + Phosphate | cytosol | 2.5.1.19 | aroA [WP_011743104_1] | -
CHORS: Chorismate synthase | 5-O-(1-Carboxyvinyl)-3-phosphoshikimate => Chorismate + Phosphate | cytosol | 4.2.3.5 | aroC [WP_011743119_1] | -
ANS: Anthranilate synthase | Chorismate + L-Glutamine => Anthranilate + L-Glutamate + H+ + Pyruvate | cytosol | 4.1.3.27 | trpE [WP_011743170_1] | -
ANPRT: Anthranilate phosphoribosyltransferase | Anthranilate + 5-Phospho-alpha-D-ribose 1-diphosphate => Diphosphate + N-(5-Phospho-D-ribosyl)anthranilate | cytosol | 2.4.2.18 | trpD [WP_021913818_1] | -
PRAIi: Phosphoribosylanthranilate isomerase (irreversible) | N-(5-Phospho-D-ribosyl)anthranilate => 1-(2-Carboxyphenylamino)-1-deoxy-D-ribulose 5-phosphate | cytosol | 5.3.1.24 | priA [WP_003810825_1] | -
IGPS: Indole-3-glycerol-phosphate synthase | 1-(2-Carboxyphenylamino)-1-deoxy-D-ribulose 5-phosphate + H+ => C'-(3-Indolyl)-glycerol 3-phosphate + CO2 + H2O | cytosol | 4.1.1.48 | - | -
TRPS1: Tryptophan synthase (indoleglycerol phosphate) | C'-(3-Indolyl)-glycerol 3-phosphate + L-Serine => Glyceraldehyde 3-phosphate + H2O + L-Tryptophan | cytosol | 4.2.1.20 | BAD_RS04210 [WP_011743171_1] and trpA [WP_011743172_1] | -
TRPS3: Tryptophan synthase (indoleglycerol phosphate) | C'-(3-Indolyl)-glycerol 3-phosphate => Glyceraldehyde 3-phosphate + Indole | cytosol | 4.2.1.20 | BAD_RS04210 [WP_011743171_1] and trpA [WP_011743172_1] | -
TRPS2: Tryptophan synthase (indole) | Indole + L-Serine => H2O + L-Tryptophan | cytosol | 4.2.1.20 | BAD_RS04210 [WP_011743171_1] and trpA [WP_011743172_1] | -
PHETA1: Phenylalanine transaminase | 2-Oxoglutarate + L-Phenylalanine <=> L-Glutamate + Phenylpyruvate | cytosol | 2.6.1.9 | BAD_RS01035 [WP_011742726_1] or BAD_RS01415 [WP_011742781_1] or WP_080505114.1 | -
TYRTA: Tyrosine transaminase | 2-Oxoglutarate + L-Tyrosine <=> 3-(4-Hydroxyphenyl)pyruvate + L-Glutamate | cytosol | 2.6.1.1, 2.6.1.5, 2.6.1.57 | BAD_RS01035 [WP_011742726_1] or BAD_RS01415 [WP_011742781_1] or WP_080505114.1 | -
CHORM: Chorismate mutase | Chorismate => Prephenate | cytosol | 5.4.99.5 | BAD_RS05675 [WP_011743421_1] or BAD_RS07650 [WP_011743741_1] | -
PPND: Prephenate dehydrogenase | NAD+ + Prephenate => 3-(4-Hydroxyphenyl)pyruvate + CO2 + NADH | cytosol | 1.3.1.12 | BAD_RS07650 [WP_011743741_1] or BAD_RS05670 [WP_080505094_1] | -
PPNDH: Prephenate dehydratase | H+ + Prephenate => CO2 + H2O + Phenylpyruvate | cytosol | 4.2.1.91 | BAD_RS05675 [WP_011743421_1] | -
INDPYRD: Indole 3 pyruvate decarboxylase | H+ + Indolepyruvate <=> CO2 + Indole 3 acetaldehyde | cytosol | 4.1.1.74 | - | -